AGORA2 Enterococcus faecium VRE 13: Bile acid metabolism
Organism: Enterococcus faecium VRE 13
4 reactions and 2 genes.

1. Glycochenodeoxycholate hydrolysis by bile salt hydrolase (EC 3.5.1.24) (GCDCHOLBHSe)
   glycochenodeoxycholate + H2O -> chenodeoxycholate + Glycine + H+  (extracellular space)
   Genes: 1157474.3.1589.peg or 1157474.3.803.peg

2. Glycocholate hydrolysis by bile salt hydrolase (EC 3.5.1.24) (GCHOLBHSe)
   glycocholate + H2O -> Cholate + Glycine + H+  (extracellular space)
   Genes: 1157474.3.1589.peg or 1157474.3.803.peg

3. Taurochenodeoxycholate hydrolysis by bile salt hydrolase (EC 3.5.1.24, EC 3.5.1.74) (TCDCHOLBHSe)
   H2O + taurochenodeoxycholate -> chenodeoxycholate + H+ + Taurine  (extracellular space)
   Genes: 1157474.3.1589.peg or 1157474.3.803.peg

4. Taurocholate hydrolysis by bile salt hydrolase (EC 3.5.1.24) (TCHOLBHSe)
   H2O + taurocholate -> Cholate + H+ + Taurine  (extracellular space)
   Genes: 1157474.3.1589.peg or 1157474.3.803.peg